Nicotinate and nicotinamide metabolism - Stenotrophomonas sp. SBJS02
KEGG pathway stej00760
Organism: Stenotrophomonas sp. SBJS02 (Prokaryotes > Bacteria > other Gammaproteobacteria > Stenotrophomonas)
Genes are placed on KEGG's reference pathway by orthology. The organism may not use every step.
Class: Metabolism > Metabolism of cofactors and vitamins

NAD biosynthesis, aspartate => quinolinate => NAD (module M00115, partly present)
Step 1: L-Aspartate => Iminoaspartate. Reaction R00481 or R07410 or R07407. No gene is listed for this step.
Step 2: Iminoaspartate => Quinolinate. Reaction R04292. No gene is listed for this step.
Step 3: Quinolinate => Nicotinate D-ribonucleotide. Nicotinate D-ribonucleotide + Diphosphate + CO2 <=> Quinolinate + 5-Phospho-alpha-D-ribose 1-diphosphate (R03348, EC 2.4.2.19). Catalysed by nicotinate-nucleotide pyrophosphorylase (carboxylating): nadC (FQS62_007760).
Step 4: Nicotinate D-ribonucleotide <=> Deamino-NAD+. ATP + Nicotinate D-ribonucleotide <=> Diphosphate + Deamino-NAD+ (R03005, EC 2.7.7.1, 2.7.7.18). Catalysed by nicotinate-nucleotide adenylyltransferase: nadD (FQS62_016200); HTH-type transcriptional regulator, transcriptional repressor of NAD biosynthesis genes: FQS62_001780; bifunctional NMN adenylyltransferase/nudix hydrolase: FQS62_001210.
Step 5: Deamino-NAD+ => NAD+. ATP + Deamino-NAD+ + L-Glutamine + H2O <=> AMP + Diphosphate + NAD+ + L-Glutamate (R00257, EC 6.3.5.1). Catalysed by NAD+ synthase (glutamine-hydrolysing): FQS62_017565.

Further reactions
* Succinate semialdehyde => Succinate. Succinate semialdehyde + NAD+ + H2O <=> Succinate + NADH + H+ (R00713, EC 1.2.1.16, 1.2.1.24). Catalysed by succinate-semialdehyde dehydrogenase / glutarate-semialdehyde dehydrogenase: FQS62_007645; succinate-semialdehyde dehydrogenase: FQS62_010280.
* Succinate semialdehyde => Succinate. Succinate semialdehyde + NADP+ + H2O <=> Succinate + NADPH + H+ (R00714, EC 1.2.1.16, 1.2.1.79). Catalysed by succinate-semialdehyde dehydrogenase / glutarate-semialdehyde dehydrogenase: FQS62_007645; succinate-semialdehyde dehydrogenase: FQS62_010280.
* Nicotinate D-ribonucleotide <=> Nicotinate. Nicotinate D-ribonucleotide + Diphosphate + ADP + Orthophosphate <=> Nicotinate + 5-Phospho-alpha-D-ribose 1-diphosphate + ATP + H2O + H+ (R01724, EC 6.3.4.21). Catalysed by nicotinate phosphoribosyltransferase: pncB (FQS62_003055).
* Nicotinate D-ribonucleotide => Nicotinate D-ribonucleoside. Nicotinate D-ribonucleotide + H2O <=> Nicotinate D-ribonucleoside + Orthophosphate (R03346, EC 3.1.3.5). Catalysed by 5'-nucleotidase: FQS62_014620; 5'/3'-nucleotidase: surE (FQS62_008265).
* Deamino-NAD+ => Nicotinate D-ribonucleotide. Deamino-NAD+ + H2O <=> AMP + Nicotinate D-ribonucleotide (R03004, EC 3.6.1.22, 3.6.1.9). Catalysed by NAD+ diphosphatase: nudC (FQS62_020235); nucleoside triphosphate diphosphatase: mazG (FQS62_017035).
* Nicotinamide => Nicotinate. Nicotinamide + H2O <=> Nicotinate + Ammonia (R01268, EC 3.5.1.19). Catalysed by nicotinamidase/pyrazinamidase: pncA (FQS62_001195).
* NAD+ => Nicotinamide D-ribonucleotide. NAD+ + H2O <=> AMP + Nicotinamide D-ribonucleotide (R00103, EC 3.6.1.22, 3.6.1.9). Catalysed by NAD+ diphosphatase: nudC; nucleoside triphosphate diphosphatase: mazG.
* Nicotinamide D-ribonucleotide <=> NAD+. ATP + Nicotinamide D-ribonucleotide <=> Diphosphate + NAD+ (R00137, EC 2.7.7.1, 2.7.7.18). Catalysed by nicotinate-nucleotide adenylyltransferase: nadD; HTH-type transcriptional regulator, transcriptional repressor of NAD biosynthesis genes: FQS62_001780; bifunctional NMN adenylyltransferase/nudix hydrolase: FQS62_001210.
* NAD+ => NADP+. ATP + NAD+ <=> ADP + NADP+ (R00104, EC 2.7.1.23). Catalysed by NAD+ kinase: FQS62_014625.
* NAD+ <=> NADP+. NADPH + NAD+ + H+ <=> NADP+ + NADH + H+ (R13176, EC 7.1.1.1). Catalysed by proton-translocating NAD(P)+ transhydrogenase subunit alpha: FQS62_003800, FQS62_003820; proton-translocating NAD(P)+ transhydrogenase subunit beta: FQS62_003825.
* Nicotinamide D-ribonucleotide <=> Nicotinamide. Nicotinamide D-ribonucleotide + Diphosphate <=> Nicotinamide + 5-Phospho-alpha-D-ribose 1-diphosphate (R01271, EC 2.4.2.12). Catalysed by nicotinamide phosphoribosyltransferase: FQS62_001205.
* Nicotinamide D-ribonucleotide => Nicotinate D-ribonucleotide. Nicotinamide D-ribonucleotide + H2O <=> Nicotinate D-ribonucleotide + Ammonia (R02322, EC 3.5.1.42). Catalysed by nicotinamide-nucleotide amidase: FQS62_008330.
* Nicotinamide D-ribonucleotide => Nicotinamide-beta-riboside. Nicotinamide D-ribonucleotide + H2O <=> Nicotinamide-beta-riboside + Orthophosphate (R02323, EC 3.1.3.5). Catalysed by 5'-nucleotidase: FQS62_014620; 5'/3'-nucleotidase: surE.
* Nicotinamide-beta-riboside => Nicotinamide D-ribonucleotide. ATP + Nicotinamide-beta-riboside <=> ADP + Nicotinamide D-ribonucleotide (R02324, EC 2.7.1.22). Catalysed by HTH-type transcriptional regulator, transcriptional repressor of NAD biosynthesis genes: FQS62_001780.
